# Citrate cycle (TCA cycle) - Wolbachia endosymbiont of Oryzaephilus surinamensis
KEGG pathway ssiv00020
Organism: Wolbachia endosymbiont of Oryzaephilus surinamensis (Prokaryotes > Bacteria > Alphaproteobacteria > Wolbachia)
Genes are placed on KEGG's reference pathway by orthology. The organism may not use every step.
Class: Metabolism > Carbohydrate metabolism

Citrate cycle (TCA cycle, Krebs cycle) (module M00009, complete in this genome)
(1) Acetyl-CoA + Oxaloacetate <=> Citrate. Citrate + CoA <=> Acetyl-CoA + H2O + Oxaloacetate (R00351, EC 2.3.3.1). Catalysed by citrate synthase: MJ631_05930.
(2) Citrate <=> Isocitrate. Citrate <=> cis-Aconitate + H2O (R01325, EC 4.2.1.3). Catalysed by aconitate hydratase: acnA (MJ631_04585). Then: Isocitrate <=> cis-Aconitate + H2O (R01900, EC 4.2.1.3). Catalysed by aconitate hydratase: acnA. Alternatively: Citrate <=> Isocitrate (R01324, EC 4.2.1.3). Catalysed by aconitate hydratase: acnA.
(3) Isocitrate => 2-Oxoglutarate. Isocitrate + NADP+ <=> Oxalosuccinate + NADPH + H+ (R01899, EC 1.1.1.42). Catalysed by isocitrate dehydrogenase: icd (MJ631_00035). Then: Oxalosuccinate <=> 2-Oxoglutarate + CO2 (R00268, EC 1.1.1.42). Catalysed by isocitrate dehydrogenase: icd. Alternatively: Isocitrate + NADP+ <=> 2-Oxoglutarate + CO2 + NADPH + H+ (R00267, EC 1.1.1.42). Catalysed by isocitrate dehydrogenase: icd.
(4) 2-Oxoglutarate + Enzyme N6-(lipoyl)lysine => [Dihydrolipoyllysine-residue succinyltransferase] S-succinyldihydrolipoyllysine. 2-Oxoglutarate + Thiamin diphosphate <=> 3-Carboxy-1-hydroxypropyl-ThPP + CO2 (R00621, EC 1.2.4.2). Catalysed by 2-oxoglutarate dehydrogenase E1 component: MJ631_00195. Then: 3-Carboxy-1-hydroxypropyl-ThPP + Enzyme N6-(lipoyl)lysine <=> [Dihydrolipoyllysine-residue succinyltransferase] S-succinyldihydrolipoyllysine + Thiamin diphosphate (R03316, EC 1.2.4.2). Catalysed by 2-oxoglutarate dehydrogenase E1 component: MJ631_00195. Alternatively: 2-Oxoglutarate + Enzyme N6-(lipoyl)lysine <=> [Dihydrolipoyllysine-residue succinyltransferase] S-succinyldihydrolipoyllysine + CO2 (R01700, EC 1.2.4.2). Catalysed by 2-oxoglutarate dehydrogenase E1 component: MJ631_00195.
(5) [Dihydrolipoyllysine-residue succinyltransferase] S-succinyldihydrolipoyllysine <=> Succinyl-CoA + Enzyme N6-(dihydrolipoyl)lysine. Succinyl-CoA + Enzyme N6-(dihydrolipoyl)lysine <=> CoA + [Dihydrolipoyllysine-residue succinyltransferase] S-succinyldihydrolipoyllysine (R02570, EC 2.3.1.61). Catalysed by 2-oxoglutarate dehydrogenase E2 component (dihydrolipoamide succinyltransferase): odhB (MJ631_02300).
(6) Enzyme N6-(dihydrolipoyl)lysine <=> Enzyme N6-(lipoyl)lysine. Enzyme N6-(dihydrolipoyl)lysine + NAD+ <=> Enzyme N6-(lipoyl)lysine + NADH + H+ (R07618, EC 1.8.1.4). Catalysed by dihydrolipoyl dehydrogenase: lpdA (MJ631_05530), lpdA (MJ631_02145).
(7) Succinyl-CoA <=> Succinate. ATP + Succinate + CoA <=> ADP + Orthophosphate + Succinyl-CoA (R00405, EC 6.2.1.5). Catalysed by succinyl-CoA synthetase alpha subunit: sucD (MJ631_05805); succinyl-CoA synthetase beta subunit: sucC (MJ631_05810).
(8) Succinate <=> Fumarate. Quinone + Succinate <=> Hydroquinone + Fumarate (R02164, EC 1.3.5.1). Catalysed by succinate dehydrogenase flavoprotein subunit: sdhA (MJ631_06865); succinate dehydrogenase iron-sulfur subunit: MJ631_07155; succinate dehydrogenase cytochrome b subunit: sdhC (MJ631_04695); succinate dehydrogenase membrane anchor subunit: sdhD (MJ631_04690).
(9) Fumarate <=> (S)-Malate. (S)-Malate <=> Fumarate + H2O (R01082, EC 4.2.1.2). Catalysed by fumarate hydratase, class II: fumC (MJ631_02995).
(10) (S)-Malate <=> Oxaloacetate. (S)-Malate + NAD+ <=> Oxaloacetate + NADH + H+ (R00342, EC 1.1.1.37). Catalysed by malate dehydrogenase: mdh (MJ631_04945).

Pyruvate oxidation, pyruvate => acetyl-CoA (module M00307, complete in this genome)
(1) Pyruvate + Thiamin diphosphate => 2-(alpha-Hydroxyethyl)thiamine diphosphate. Pyruvate + Thiamin diphosphate <=> 2-(alpha-Hydroxyethyl)thiamine diphosphate + CO2 (R00014, EC 1.2.4.1). Catalysed by pyruvate dehydrogenase E1 component subunit alpha: pdhA (MJ631_02170); pyruvate dehydrogenase E1 component subunit beta: MJ631_03635.
(2) 2-(alpha-Hydroxyethyl)thiamine diphosphate + Enzyme N6-(lipoyl)lysine <=> [Dihydrolipoyllysine-residue acetyltransferase] S-acetyldihydrolipoyllysine + Thiamin diphosphate (R03270, EC 1.2.4.1). Catalysed by pyruvate dehydrogenase E1 component subunit alpha: pdhA; pyruvate dehydrogenase E1 component subunit beta: MJ631_03635.
(3) [Dihydrolipoyllysine-residue acetyltransferase] S-acetyldihydrolipoyllysine <=> Acetyl-CoA + Enzyme N6-(dihydrolipoyl)lysine. Acetyl-CoA + Enzyme N6-(dihydrolipoyl)lysine <=> CoA + [Dihydrolipoyllysine-residue acetyltransferase] S-acetyldihydrolipoyllysine (R02569, EC 2.3.1.12). Catalysed by pyruvate dehydrogenase E2 component (dihydrolipoyllysine-residue acetyltransferase): MJ631_07250.
- Alternative to steps 1-3: Pyruvate => Acetyl-CoA. Pyruvate + CoA + NAD+ <=> Acetyl-CoA + CO2 + NADH + H+ (R00209, EC 1.2.1.104). Catalysed by pyruvate dehydrogenase E1 component subunit alpha: pdhA; pyruvate dehydrogenase E1 component subunit beta: MJ631_03635; dihydrolipoyl dehydrogenase: lpdA; pyruvate dehydrogenase E2 component (dihydrolipoyllysine-residue acetyltransferase): MJ631_07250.
(4) Enzyme N6-(dihydrolipoyl)lysine <=> Enzyme N6-(lipoyl)lysine. Reaction R07618 (lpdA), as in step 6 of module M00009.

Modules complete in this genome
- Citrate cycle, first carbon oxidation, oxaloacetate => 2-oxoglutarate (M00010)
- Citrate cycle, second carbon oxidation, 2-oxoglutarate => oxaloacetate (M00011)
- Citrate cycle (TCA cycle, Krebs cycle) (M00009)
- Pyruvate oxidation, pyruvate => acetyl-CoA (M00307)
